AGORA2 Staphylococcus aureus M1533: Naphthalene degradation
Organism: Staphylococcus aureus M1533
3 reactions and 1 gene.

1. salicylate,NADH:oxygen oxidoreductase (HSNOOX), EC 1.14.13.1
   4-Hydroxymethylsalicylate + 2 H+ + NADH + O2 → 4-Hydroxymethylcatechol + CO2 + H2O + NAD+  (cytosol)
   Genes: UEI_RS13015

2. salicylate,NADH:oxygen oxidoreductase (MCREAOOX), EC 1.14.13.1
   2 H+ + m-Cresotic acid + NADH + O2 → 4-Methylcatechol + CO2 + H2O + NAD+  (cytosol)
   Genes: UEI_RS13015

3. salicylate,NADH:oxygen oxidoreductase (SNOOX), EC 1.14.13.1
   3-Methylsalicylate + 2 H+ + NADH + O2 → 3-Methylcatechol + CO2 + H2O + NAD+  (cytosol)
   Genes: UEI_RS13015